90241.3 (emmamglass/ProbioticsAndWomensHealth): Metabolism of xenobiotics by cytochrome P450
Organism: Lwoffella lincolnii
19 reactions and 3 genes.
The model file names no subsystems; reactions are grouped by the subsystem or pathway that their identifiers have in BiGG, VMH, KEGG or MetaCyc, so a group may be only a fragment of its pathway.
Gene identifiers with a prefix, such as niy:FQ775_22055, appear to be sequence matches in KEGG and can belong to other species.

1. glutathione-S-transferase (rxn16246_c), EC 2.5.1.18
   GSH + 2,3-Epoxyaflatoxin B1 <=> Aflatoxin B1exo-8,9-epoxide-GSH  (cytosol)
   Genes: niy:FQ775_22055 or mos:AXE82_01375 or psyc:DABAL43B_2002

2. 1,1-Dichloroethylene-Epoxide:Glutathione S-(Chloroepoxyethyl)Transferase [2-(S-Glutathionyl)Acetyl-Chloride-Forming] (rxn04895_c), EC 2.5.1.18
   2,2-Dichlorooxirane + GSH <=> 2-(S-Glutathionyl)acetyl chloride + Cl- + H+  (cytosol)
   Genes: niy:FQ775_22055 or mos:AXE82_01375 or psyc:DABAL43B_2002

3. Trichloroethene:Glutathione S-(1,2-Dichlorovinyl)Transferase (rxn04903_c), EC 2.5.1.18
   TCE + GSH <=> DCVG + H+ + Cl-  (cytosol)
   Genes: niy:FQ775_22055 or mos:AXE82_01375 or psyc:DABAL43B_2002

4. 2-(S-Glutathionyl)Acetyl-Chloride:Glutathione 2-(S-Glutathionyl)Acetyltransferase (rxn07181_c), EC 2.5.1.18
   GSH + 2-(S-Glutathionyl)acetyl chloride <=> 2-(S-Glutathionyl)acetyl glutathione + H+ + Cl-  (cytosol)
   Genes: niy:FQ775_22055 or mos:AXE82_01375 or psyc:DABAL43B_2002

5. Chloroacetyl-Chloride:Glutathione S-Chloroacetyltransferase (rxn04896_c), EC 2.5.1.18
   Chloroacetyl chloride + GSH <=> S-(2-Chloroacetyl)glutathione + H+ + Cl-  (cytosol)
   Genes: niy:FQ775_22055 or mos:AXE82_01375 or psyc:DABAL43B_2002

6. 1-Nitro-5-Hydroxy-6-Glutathionyl-5,6-Dihydronaphthalene Glutathione-Lyase (Epoxide-Forming) (rxn04832_c), EC 2.5.1.18
   1-Nitronaphthalene-5,6-oxide + GSH <=> 1-Nitro-5-hydroxy-6-glutathionyl-5,6-dihydronaphthalene  (cytosol)
   Genes: niy:FQ775_22055 or mos:AXE82_01375 or psyc:DABAL43B_2002

7. 1-Nitro-7-Hydroxy-8-Glutathionyl-7,8-Dihydronaphthalene Glutathione-Lyase (Epoxide-Forming) (rxn04830_c), EC 2.5.1.18
   1-Nitronaphthalene-7,8-oxide + GSH <=> 1-Nitro-7-hydroxy-8-glutathionyl-7,8-dihydronaphthalene  (cytosol)
   Genes: niy:FQ775_22055 or mos:AXE82_01375 or psyc:DABAL43B_2002

8. 2,3-Dihydro-2-S-Glutathionyl-3-Hydroxy Bromobenzene Glutathione-Lyase (Epoxide-Forming) (rxn04873_c), EC 2.5.1.18
   Bromobenzene-2,3-oxide + GSH <=> 2,3-Dihydro-2-S-glutathionyl-3-hydroxy bromobenzene  (cytosol)
   Genes: niy:FQ775_22055 or mos:AXE82_01375 or psyc:DABAL43B_2002

9. 7,8-dihydro-7-hydroxy-8-S-glutathionyl-benzo[a]pyrene hydrolase (rxn15652_c), EC 2.5.1.18
   Benzo[a]pyrene-cis-7,8-dihydrodiol + GSH <=> 7,8-Dihydro-7-hydroxy-8-S-glutathionyl-benzo[a]pyrene + H2O  (cytosol)
   Genes: niy:FQ775_22055 or mos:AXE82_01375 or psyc:DABAL43B_2002

10. (1S)-Hydroxy-(2S)-Glutathionyl-1,2-Dihydronaphthalene Glutathione-Lyase (Epoxide-Forming) (rxn04811_c), EC 2.5.1.18
   (1S,2R)-Naphthalene epoxide + GSH <=> (1S)-Hydroxy-(2S)-glutathionyl-1,2-dihydronaphthalene  (cytosol)
   Genes: niy:FQ775_22055 or mos:AXE82_01375 or psyc:DABAL43B_2002

11. S-(2,2-Dichloro-1-Hydroxy)Ethyl-Glutathione 2,2-Dichloroacetaldehyde-Lyase (Glutathione-Forming) (rxn04894_c), EC 2.5.1.18
   2,2-Dichloroacetaldehyde + GSH <=> S-(2,2-Dichloro-1-hydroxy)ethyl glutathione  (cytosol)
   Genes: niy:FQ775_22055 or mos:AXE82_01375 or psyc:DABAL43B_2002

12. 4,5-Dihydro-4-Hydroxy-5-S-Glutathionyl-Benzo[A]Pyrene Glutathione-Lyase (Epoxide-Forming) (rxn04886_c), EC 2.5.1.18
   Benzo[a]pyrene-4,5-oxide + GSH <=> 4,5-Dihydro-4-hydroxy-5-S-glutathionyl-benzo[a]pyrene  (cytosol)
   Genes: niy:FQ775_22055 or mos:AXE82_01375 or psyc:DABAL43B_2002

13. 2-Bromoacetaldehyde:Glutathione S-(Formylmethyl)Transferase (rxn31883_c), EC 2.5.1.18
   2-Bromoacetaldehyde + GSH <=> HBr + S-(Formylmethyl)glutathione + H+  (cytosol)
   Genes: niy:FQ775_22055 or mos:AXE82_01375 or psyc:DABAL43B_2002

14. 1,2-Dibromoethane:Glutathione Ethylenetransferase (rxn32152_c), EC 2.5.1.18
   1,2-Dibromoethane + GSH <=> Glutathione episulfonium ion + H+ + 2 HBr  (cytosol)
   Genes: niy:FQ775_22055 or mos:AXE82_01375 or psyc:DABAL43B_2002

15. (1R)-Glutathionyl-(2R)-Hydroxy-1,2-Dihydronaphthalene Glutathione-Lyase (Epoxide-Forming) (rxn04810_c), EC 2.5.1.18
   GSH + (1S,2R)-Naphthalene epoxide <=> (1R)-Glutathionyl-(2R)-hydroxy-1,2-dihydronaphthalene  (cytosol)
   Genes: niy:FQ775_22055 or mos:AXE82_01375 or psyc:DABAL43B_2002

16. 3,4-Dihydro-3-Hydroxy-4-S-Glutathionyl Bromobenzene Glutathione-Lyase (Epoxide-Forming) (rxn04872_c), EC 2.5.1.18
   Bromobenzene-3,4-oxide + GSH <=> 3,4-Dihydro-3-hydroxy-4-S-glutathionyl bromobenzene  (cytosol)
   Genes: niy:FQ775_22055 or mos:AXE82_01375 or psyc:DABAL43B_2002

17. 1-Nitro-5-Glutathionyl-6-Hydroxy-5,6-Dihydronaphthalene Glutathione-Lyase (Epoxide-Forming) (rxn04833_c), EC 2.5.1.18
   GSH + 1-Nitronaphthalene-5,6-oxide <=> 1-Nitro-5-glutathionyl-6-hydroxy-5,6-dihydronaphthalene  (cytosol)
   Genes: niy:FQ775_22055 or mos:AXE82_01375 or psyc:DABAL43B_2002

18. (1R)-Hydroxy-(2R)-Glutathionyl-1,2-Dihydronaphthalene Glutathione-Lyase (Epoxide-Forming) (rxn04809_c), EC 2.5.1.18
   (1R,2S)-Naphthalene epoxide + GSH <=> (1R)-Hydroxy-(2R)-glutathionyl-1,2-dihydronaphthalene  (cytosol)
   Genes: niy:FQ775_22055 or mos:AXE82_01375 or psyc:DABAL43B_2002

19. 1-Nitro-7-Glutathionyl-8-Hydroxy-7,8-Dihydronaphthalene Glutathione-Lyase (Epoxide-Forming) (rxn04831_c), EC 2.5.1.18
   GSH + 1-Nitronaphthalene-7,8-oxide <=> 1-Nitro-7-glutathionyl-8-hydroxy-7,8-dihydronaphthalene  (cytosol)
   Genes: niy:FQ775_22055 or mos:AXE82_01375 or psyc:DABAL43B_2002

Genes: niy:FQ775_22055, mos:AXE82_01375, psyc:DABAL43B_2002